Pathway: Metabolic pathways - Neisseria meningitidis 510612 (serogroup A) (part 3 of 5)
KEGG pathway nmx01100
Organism: Neisseria meningitidis 510612 (serogroup A) (Prokaryotes > Bacteria > Betaproteobacteria > Neisseria)
The steps and any description are KEGG's general ones. This genome's genes are matched to them by orthology.
Only part of this genome's gene assignments is listed here.

## Leucine biosynthesis, 2-oxoisovalerate => 2-oxoisocaproate (module M00432, complete in this genome)
(3) (2R,3S)-3-Isopropylmalate <=> 4-Methyl-2-oxopentanoate. (2R,3S)-3-Isopropylmalate + NAD+ <=> (2S)-2-Isopropyl-3-oxosuccinate + NADH + H+ (R04426, EC 1.1.1.85). Catalysed by 3-isopropylmalate dehydrogenase: leuB (NMA510612_1612). Then: 4-Methyl-2-oxopentanoate + CO2 <=> (2S)-2-Isopropyl-3-oxosuccinate (R01652). Non-enzymatic.

## Fatty acid biosynthesis, initiation (module M00082, complete in this genome)
(1) Acetyl-CoA <=> Malonyl-CoA. ATP + Acetyl-CoA + HCO3- <=> ADP + Orthophosphate + Malonyl-CoA (R00742, EC 6.4.1.2). Catalysed by acetyl-CoA carboxylase, biotin carboxylase subunit: accC (NMA510612_0658); acetyl-CoA carboxylase carboxyl transferase subunit alpha: accA (NMA510612_1500); acetyl-CoA carboxylase carboxyl transferase subunit beta: accD (NMA510612_0986); acetyl-CoA carboxylase biotin carboxyl carrier protein: accB (NMA510612_0659).
(2) Malonyl-CoA <=> Malonyl-[acyl-carrier protein]. Malonyl-CoA + Acyl-carrier protein <=> CoA + Malonyl-[acyl-carrier protein] (R01626, EC 2.3.1.39). Catalysed by [acyl-carrier-protein] S-malonyltransferase: fabD (NMA510612_0590).
(3) From the substrate of step 1: Acetyl-CoA <=> Acetyl-[acyl-carrier protein]. Reaction R01624.
(4) Acetyl-[acyl-carrier protein] + Malonyl-[acyl-carrier protein] <=> Acetoacetyl-[acp]. Reaction R04355 (fabF-1, fabF2), as in step 1 of module M00083.
* Alternative to steps 3-4: Acetyl-CoA + Malonyl-[acyl-carrier protein] <=> Acetoacetyl-[acp]. Acetyl-CoA + Malonyl-[acyl-carrier protein] <=> Acetoacetyl-[acp] + CoA + CO2 (R10707, EC 2.3.1.180). Catalysed by 3-oxoacyl-[acyl-carrier-protein] synthase III: fabH (NMA510612_0592).

## dTDP-L-Rha biosynthesis, Glc-1P => dTDP-L-Rha (module M00793, complete in this genome)
(1) D-Glucose 1-phosphate <=> dTDP-glucose. dTTP + D-Glucose 1-phosphate <=> Diphosphate + dTDP-glucose (R02328, EC 2.7.7.24). Catalysed by glucose-1-phosphate thymidylyltransferase: rfbA1 (NMA510612_0200), rfbA2 (NMA510612_0217).
(2) dTDP-glucose <=> dTDP-4-oxo-6-deoxy-D-glucose. dTDP-glucose <=> dTDP-4-oxo-6-deoxy-D-glucose + H2O (R06513, EC 4.2.1.46). Catalysed by dTDP-glucose 4,6-dehydratase: rfbB1 (NMA510612_0201), rfbB2 (NMA510612_0216).
(3) dTDP-4-oxo-6-deoxy-D-glucose <=> dTDP-4-dehydro-beta-L-rhamnose (R06514, EC 5.1.3.13). Catalysed by dTDP-4-dehydrorhamnose 3,5-epimerase: rfbC1 (NMA510612_0199), rfbC2 (NMA510612_0218).
(4) dTDP-4-dehydro-beta-L-rhamnose <=> dTDP-L-rhamnose. dTDP-L-rhamnose + NADP+ <=> dTDP-4-dehydro-beta-L-rhamnose + NADPH + H+ (R02777, EC 1.1.1.133). Catalysed by dTDP-4-dehydrorhamnose reductase: rfbD (NMA510612_1083).

## Lipoic acid biosynthesis, plants and bacteria, octanoyl-ACP => dihydrolipoyl-E2/H (module M00881, complete in this genome)
(1) Octanoyl-[acp] <=> [Lipoyl-carrier protein E2]-N6-octanoyl-L-lysine. Octanoyl-[acp] + Lipoyl-carrier protein E2 <=> [Lipoyl-carrier protein E2]-N6-octanoyl-L-lysine + Acyl-carrier protein (R12427, EC 2.3.1.181). Catalysed by lipoyl(octanoyl) transferase: lipB2 (NMA510612_1533).
(2) [Lipoyl-carrier protein E2]-N6-octanoyl-L-lysine <=> Enzyme N6-(dihydrolipoyl)lysine. [Lipoyl-carrier protein E2]-N6-octanoyl-L-lysine + [Fe-S] cluster scaffold protein carrying a [4Fe-4S]2+ cluster + 2 S-Adenosyl-L-methionine + 2 Reduced [2Fe-2S] ferredoxin + 8 H+ <=> Enzyme N6-(dihydrolipoyl)lysine + [Fe-S] cluster scaffold protein + 2 Hydrogen sulfide + 4 Fe2+ + 2 L-Methionine + 2 5'-Deoxyadenosine + 2 Oxidized [2Fe-2S] ferredoxin (R12423, EC 2.8.1.8). Catalysed by lipoyl synthase: lipA2 (NMA510612_1532).
(3) From the substrate of step 1: Octanoyl-[acp] <=> [Glycine cleavage system H]-N6-octanoyl-L-lysine. Octanoyl-[acp] + Glycine cleavage system H <=> [Glycine cleavage system H]-N6-octanoyl-L-lysine + Acyl-carrier protein (R12428, EC 2.3.1.181). Catalysed by lipoyl(octanoyl) transferase: lipB2.
(4) [Glycine cleavage system H]-N6-octanoyl-L-lysine <=> Dihydrolipoylprotein. [Glycine cleavage system H]-N6-octanoyl-L-lysine + [Fe-S] cluster scaffold protein carrying a [4Fe-4S]2+ cluster + 2 S-Adenosyl-L-methionine + 2 Reduced [2Fe-2S] ferredoxin + 8 H+ <=> Dihydrolipoylprotein + [Fe-S] cluster scaffold protein + 2 Hydrogen sulfide + 4 Fe2+ + 2 L-Methionine + 2 5'-Deoxyadenosine + 2 Oxidized [2Fe-2S] ferredoxin (R12424, EC 2.8.1.8). Catalysed by lipoyl synthase: lipA2.

## UDP-MurNAc biosynthesis, anhMurNAc => UDP-MurNAc (module M00996, complete in this genome)
(1) 1,6-Anhydro-N-acetyl-beta-muramate <=> N-Acetylmuramic acid 6-phosphate. ATP + 1,6-Anhydro-N-acetyl-beta-muramate + H2O <=> ADP + N-Acetylmuramic acid 6-phosphate (R12755, EC 2.7.1.170). Catalysed by anhydro-N-acetylmuramic acid kinase: anmK (NMA510612_2381).
(2) N-Acetylmuramic acid 6-phosphate <=> N-Acetylmuramate. N-Acetylmuramic acid 6-phosphate + H2O <=> N-Acetylmuramate + Orthophosphate (R11785, EC 3.1.3.105). Catalysed by N-acetyl-D-muramate 6-phosphate phosphatase: pgp (NMA510612_0927).
(3) N-Acetylmuramate <=> N-Acetylmuramic acid alpha-1-phosphate. N-Acetylmuramate + ATP <=> N-Acetylmuramic acid alpha-1-phosphate + ADP (R11024, EC 2.7.1.221). Catalysed by N-acetylmuramate 1-kinase: NMA510612_2513.
(4) N-Acetylmuramic acid alpha-1-phosphate <=> UDP-N-acetylmuramate. N-Acetylmuramic acid alpha-1-phosphate + UTP <=> UDP-N-acetylmuramate + Diphosphate (R11025, EC 2.7.7.99). Catalysed by N-acetyl-alpha-D-muramate 1-phosphate uridylyltransferase: NMA510612_0680.

## Phenylalanine biosynthesis, chorismate => phenylpyruvate => phenylalanine (module M00024, complete in this genome)
(1) Chorismate <=> Prephenate (R01715, EC 5.4.99.5). Catalysed by chorismate mutase / prephenate dehydratase: pheA (NMA510612_2295).
(2) Prephenate <=> Phenylpyruvate. Prephenate <=> Phenylpyruvate + H2O + CO2 (R01373, EC 4.2.1.51). Catalysed by chorismate mutase / prephenate dehydratase: pheA.
(3) Phenylpyruvate <=> L-Phenylalanine. L-Phenylalanine + 2-Oxoglutarate <=> Phenylpyruvate + L-Glutamate (R00694, EC 2.6.1.1, 2.6.1.57, 2.6.1.9). Catalysed by aspartate aminotransferase: aspC (NMA510612_0810); histidinol-phosphate aminotransferase: hisC; aromatic-amino-acid transaminase: tyrB (NMA510612_2182).

## Proline biosynthesis, glutamate => proline (module M00015, complete in this genome)
(1) L-Glutamate <=> L-Glutamyl 5-phosphate. ATP + L-Glutamate <=> ADP + L-Glutamyl 5-phosphate (R00239, EC 2.7.2.11). Catalysed by glutamate 5-kinase: proB (NMA510612_1411).
(2) L-Glutamyl 5-phosphate <=> L-Glutamate 5-semialdehyde. L-Glutamate 5-semialdehyde + Orthophosphate + NADP+ <=> L-Glutamyl 5-phosphate + NADPH + H+ (R03313, EC 1.2.1.41). Catalysed by glutamate-5-semialdehyde dehydrogenase: proA (NMA510612_1410).
(3) L-Glutamate 5-semialdehyde <=> (S)-1-Pyrroline-5-carboxylate. L-Glutamate 5-semialdehyde <=> (S)-1-Pyrroline-5-carboxylate + H2O (R03314). Non-enzymatic.
(4) (S)-1-Pyrroline-5-carboxylate <=> L-Proline. L-Proline + NADP+ <=> (S)-1-Pyrroline-5-carboxylate + NADPH + H+ (R01251, EC 1.5.1.2). Catalysed by pyrroline-5-carboxylate reductase: proC (NMA510612_0231).

## UDP-Glc biosynthesis, Glc => UDP-Glc (module M00549, complete in this genome)
(1) alpha-D-Glucose <=> alpha-D-Glucose 6-phosphate. ATP + alpha-D-Glucose <=> ADP + alpha-D-Glucose 6-phosphate (R01786, EC 2.7.1.2). Catalysed by glucokinase: glk (NMA510612_1782).
(2) alpha-D-Glucose 6-phosphate <=> D-Glucose 1-phosphate. D-Glucose 1-phosphate <=> alpha-D-Glucose 6-phosphate (R00959, EC 5.4.2.2). Catalysed by phosphomannomutase / phosphoglucomutase: pgm (NMA510612_1122).
(3) D-Glucose 1-phosphate <=> UDP-glucose. UTP + D-Glucose 1-phosphate <=> Diphosphate + UDP-glucose (R00289, EC 2.7.7.9). Catalysed by UTP--glucose-1-phosphate uridylyltransferase: galU (NMA510612_0949).

## Arginine biosynthesis, ornithine => arginine (module M00844, complete in this genome)
(1) Carbamoyl phosphate + L-Ornithine <=> L-Citrulline. Carbamoyl phosphate + L-Ornithine <=> Orthophosphate + L-Citrulline (R01398, EC 2.1.3.3). Catalysed by ornithine carbamoyltransferase: argF (NMA510612_1985).
(2) L-Citrulline + L-Aspartate <=> N-(L-Arginino)succinate. ATP + L-Citrulline + L-Aspartate <=> AMP + Diphosphate + N-(L-Arginino)succinate (R01954, EC 6.3.4.5). Catalysed by argininosuccinate synthase: argG (NMA510612_0331).
(3) N-(L-Arginino)succinate <=> L-Arginine + Fumarate. N-(L-Arginino)succinate <=> Fumarate + L-Arginine (R01086, EC 4.3.2.1). Catalysed by argininosuccinate lyase: argH (NMA510612_0948).

## Cysteine biosynthesis, serine => cysteine (module M00021, complete in this genome)
(1) L-Serine <=> O-Acetyl-L-serine. L-Serine + Acetyl-CoA <=> O-Acetyl-L-serine + CoA (R00586, EC 2.3.1.30). Catalysed by serine O-acetyltransferase: cysE (NMA510612_0838).
(2) O-Acetyl-L-serine + Hydrogen sulfide <=> L-Cysteine. O-Acetyl-L-serine + Hydrogen sulfide <=> L-Cysteine + Acetate (R00897, EC 2.5.1.47). Catalysed by cysteine synthase: cysK (NMA510612_1090).

## Glutathione biosynthesis, glutamate => glutathione (module M00118, complete in this genome)
(1) L-Glutamate <=> gamma-L-Glutamyl-L-cysteine. ATP + L-Glutamate + L-Cysteine <=> ADP + Orthophosphate + gamma-L-Glutamyl-L-cysteine (R00894, EC 6.3.2.2). Catalysed by glutamate---cysteine ligase: gshA (NMA510612_1603).
(2) gamma-L-Glutamyl-L-cysteine <=> Glutathione. ATP + gamma-L-Glutamyl-L-cysteine + Glycine <=> ADP + Orthophosphate + Glutathione (R00497, EC 6.3.2.3). Catalysed by glutathione synthase: gshB (NMA510612_1969).

## Phosphate acetyltransferase-acetate kinase pathway, acetyl-CoA => acetate (module M00579, complete in this genome)
(1) Acetyl-CoA <=> Acetyl phosphate. Acetyl-CoA + Orthophosphate <=> CoA + Acetyl phosphate (R00230, EC 2.3.1.8). Catalysed by phosphate acetyltransferase: NMA510612_0942.
(2) Acetyl phosphate <=> Acetate. ATP + Acetate <=> ADP + Acetyl phosphate (R00315, EC 2.7.2.1). Catalysed by acetate kinase: ackA1 (NMA510612_1933), ackA2 (NMA510612_2311).

## Phosphatidylethanolamine (PE) biosynthesis, PA => PS => PE (module M00093, complete in this genome)
(1) Phosphatidate <=> CDP-diacylglycerol. CTP + Phosphatidate <=> Diphosphate + CDP-diacylglycerol (R01799, EC 2.7.7.41). Catalysed by phosphatidate cytidylyltransferase: cdsA (NMA510612_0105).
(2) CDP-diacylglycerol <=> Phosphatidylserine. CDP-diacylglycerol + L-Serine <=> CMP + Phosphatidylserine (R01800, EC 2.7.8.8). Catalysed by CDP-diacylglycerol---serine O-phosphatidyltransferase: pss (NMA510612_1695).
(3) Phosphatidylserine <=> Phosphatidylethanolamine. Reaction R02055.

## Proline degradation, proline => glutamate (module M00970, complete in this genome)
(1) L-Proline <=> (S)-1-Pyrroline-5-carboxylate. L-Proline + Quinone <=> (S)-1-Pyrroline-5-carboxylate + Hydroquinone (R01253, EC 1.5.5.2). Catalysed by RHH-type transcriptional regulator, proline utilization regulon repressor / proline dehydrogenase / delta 1-pyrroline-5-carboxylate dehydrogenase: putA (NMA510612_2354).
(2) (S)-1-Pyrroline-5-carboxylate <=> L-Glutamate 5-semialdehyde. L-Glutamate 5-semialdehyde <=> (S)-1-Pyrroline-5-carboxylate + H2O (R03314). Non-enzymatic.
(3) L-Glutamate 5-semialdehyde <=> L-Glutamate. L-Glutamate 5-semialdehyde + NADP+ + H2O <=> L-Glutamate + NADPH + H+ (R13148, EC 1.2.1.88). Catalysed by RHH-type transcriptional regulator, proline utilization regulon repressor / proline dehydrogenase / delta 1-pyrroline-5-carboxylate dehydrogenase: putA.

## Reductive pentose phosphate cycle (Calvin cycle) (module M00165, partly present)
(1) CO2 + D-Ribulose 1,5-bisphosphate <=> 3-Phospho-D-glycerate. Reaction R00024.
(2) 3-Phospho-D-glycerate <=> 3-Phospho-D-glyceroyl phosphate. Reaction R01512 (pgk), as in step 3 of module M00002.
(3) 3-Phospho-D-glyceroyl phosphate <=> D-Glyceraldehyde 3-phosphate. Reaction R01061 (gapA, gapC), as in step 2 of module M00002.
(4) D-Glyceraldehyde 3-phosphate <=> Glycerone phosphate. Reaction R01015 (tpiA), as in step 1 of module M00002.
(5) D-Glyceraldehyde 3-phosphate + Glycerone phosphate <=> D-Fructose 1,6-bisphosphate. D-Fructose 1,6-bisphosphate <=> Glycerone phosphate + D-Glyceraldehyde 3-phosphate (R01068, EC 4.1.2.13). Catalysed by fructose-bisphosphate aldolase, class II: fba (NMA510612_0647).
(6) D-Fructose 1,6-bisphosphate <=> D-Fructose 6-phosphate. D-Fructose 1,6-bisphosphate + H2O <=> D-Fructose 6-phosphate + Orthophosphate (R00762, EC 3.1.3.11). Catalysed by fructose-1,6-bisphosphatase I: fbp (NMA510612_1398).
(7) D-Fructose 6-phosphate + D-Glyceraldehyde 3-phosphate <=> D-Erythrose 4-phosphate + D-Xylulose 5-phosphate. Reaction R01067 (tkt), as in step 8 of module M00004.
(8) D-Erythrose 4-phosphate + Glycerone phosphate <=> Sedoheptulose 1,7-bisphosphate. Sedoheptulose 1,7-bisphosphate <=> Glycerone phosphate + D-Erythrose 4-phosphate (R01829, EC 4.1.2.13). Catalysed by fructose-bisphosphate aldolase, class II: fba.
(9) From the product of step 7: D-Erythrose 4-phosphate + D-Fructose 6-phosphate <=> Sedoheptulose 7-phosphate + D-Glyceraldehyde 3-phosphate. Reaction R08575 (tal), as in step 7 of module M00004.
(10) From the product of step 8: Sedoheptulose 1,7-bisphosphate <=> Sedoheptulose 7-phosphate. Reaction R01845.
(11) Sedoheptulose 7-phosphate + D-Glyceraldehyde 3-phosphate <=> D-Ribose 5-phosphate + D-Xylulose 5-phosphate. Reaction R01641 (tkt), as in step 6 of module M00004.
(12) D-Ribose 5-phosphate <=> D-Ribulose 5-phosphate. Reaction R01056 (rpiA), as in step 5 of module M00004.
(13) From the product of step 11: D-Xylulose 5-phosphate <=> D-Ribulose 5-phosphate. Reaction R01529 (rpe), as in step 4 of module M00004.
(14) D-Ribulose 5-phosphate <=> D-Ribulose 1,5-bisphosphate. Reaction R01523.

## KDO2-lipid A biosynthesis, Raetz pathway, LpxL-LpxM type (module M00060, partly present)
(1) UDP-N-acetyl-alpha-D-glucosamine <=> UDP-3-O-(3-hydroxytetradecanoyl)-N-acetylglucosamine. (3R)-3-Hydroxytetradecanoyl-[acyl-carrier protein] + UDP-N-acetyl-alpha-D-glucosamine <=> Acyl-carrier protein + UDP-3-O-(3-hydroxytetradecanoyl)-N-acetylglucosamine (R04567, EC 2.3.1.129). Catalysed by UDP-N-acetylglucosamine acyltransferase: lpxA (NMA510612_0113).
(2) UDP-3-O-(3-hydroxytetradecanoyl)-N-acetylglucosamine <=> UDP-3-O-(3-hydroxytetradecanoyl)-D-glucosamine. UDP-3-O-(3-hydroxytetradecanoyl)-N-acetylglucosamine + H2O <=> UDP-3-O-(3-hydroxytetradecanoyl)-D-glucosamine + Acetate (R04587, EC 3.5.1.108). Catalysed by UDP-3-O-[3-hydroxymyristoyl] N-acetylglucosamine deacetylase: lpxC (NMA510612_0289).
(3) UDP-3-O-(3-hydroxytetradecanoyl)-D-glucosamine <=> UDP-2,3-bis(3-hydroxytetradecanoyl)glucosamine. UDP-3-O-(3-hydroxytetradecanoyl)-D-glucosamine + (3R)-3-Hydroxytetradecanoyl-[acyl-carrier protein] <=> UDP-2,3-bis(3-hydroxytetradecanoyl)glucosamine + Acyl-carrier protein (R04550, EC 2.3.1.191). Catalysed by UDP-3-O-[3-hydroxymyristoyl] glucosamine N-acyltransferase: lpxD (NMA510612_0110).
(4) UDP-2,3-bis(3-hydroxytetradecanoyl)glucosamine <=> Lipid X. UDP-2,3-bis(3-hydroxytetradecanoyl)glucosamine + H2O <=> UMP + Lipid X (R04549, EC 3.6.1.54). Catalysed by UDP-2,3-diacylglucosamine hydrolase: NMA510612_0814.
(5) UDP-2,3-bis(3-hydroxytetradecanoyl)glucosamine + Lipid X <=> Lipid A disaccharide. UDP-2,3-bis(3-hydroxytetradecanoyl)glucosamine + Lipid X <=> UDP + Lipid A disaccharide (R04606, EC 2.4.1.182). Catalysed by lipid-A-disaccharide synthase: lpxB (NMA510612_0085).
(6) Lipid A disaccharide <=> 2,3,2'3'-Tetrakis(3-hydroxytetradecanoyl)-D-glucosaminyl-1,6-beta-D-glucosamine 1,4'-bisphosphate. ATP + Lipid A disaccharide <=> ADP + 2,3,2'3'-Tetrakis(3-hydroxytetradecanoyl)-D-glucosaminyl-1,6-beta-D-glucosamine 1,4'-bisphosphate (R04657, EC 2.7.1.130). Catalysed by tetraacyldisaccharide 4'-kinase: lpxK (NMA510612_0976).
(7) 2,3,2'3'-Tetrakis(3-hydroxytetradecanoyl)-D-glucosaminyl-1,6-beta-D-glucosamine 1,4'-bisphosphate <=> 3-Deoxy-D-manno-octulosonyl-lipid IV(A). 2,3,2'3'-Tetrakis(3-hydroxytetradecanoyl)-D-glucosaminyl-1,6-beta-D-glucosamine 1,4'-bisphosphate + CMP-3-deoxy-D-manno-octulosonate <=> 3-Deoxy-D-manno-octulosonyl-lipid IV(A) + CMP (R04658, EC 2.4.99.12). Catalysed by 3-deoxy-D-manno-octulosonic-acid transferase: kdtA (NMA510612_0287).
(8) 3-Deoxy-D-manno-octulosonyl-lipid IV(A) <=> KDO2-lipid IVA. 3-Deoxy-D-manno-octulosonyl-lipid IV(A) + CMP-3-deoxy-D-manno-octulosonate <=> KDO2-lipid IVA + CMP (R05074, EC 2.4.99.13). Catalysed by 3-deoxy-D-manno-octulosonic-acid transferase: kdtA.
(9) KDO2-lipid IVA <=> Lauroyl-KDO2-lipid IV(A). Dodecanoyl-[acyl-carrier protein] + KDO2-lipid IVA <=> Lauroyl-KDO2-lipid IV(A) + Acyl-carrier protein (R05146, EC 2.3.1.241). Catalysed by Kdo2-lipid IVA lauroyltransferase/acyltransferase: htrB (NMA510612_0739), msbB (NMA510612_1806).
(10) Lauroyl-KDO2-lipid IV(A) <=> KDO2-lipid A. Reaction R05075.

## Riboflavin biosynthesis, plants and bacteria, GTP => riboflavin/FMN/FAD (module M00125, partly present)
(1) GTP <=> 2,5-Diamino-6-(5-phospho-D-ribosylamino)pyrimidin-4(3H)-one. GTP + 4 H2O <=> Formate + 2,5-Diamino-6-(5-phospho-D-ribosylamino)pyrimidin-4(3H)-one + 2 Orthophosphate (R00425, EC 3.5.4.25). Catalysed by GTP cyclohydrolase II: ribA (NMA510612_1580); 3,4-dihydroxy 2-butanone 4-phosphate synthase / GTP cyclohydrolase II: ribB (NMA510612_1583).
(2) 2,5-Diamino-6-(5-phospho-D-ribosylamino)pyrimidin-4(3H)-one <=> 5-Amino-6-(5'-phosphoribosylamino)uracil. 2,5-Diamino-6-(5-phospho-D-ribosylamino)pyrimidin-4(3H)-one + H2O <=> 5-Amino-6-(5'-phosphoribosylamino)uracil + Ammonia (R03459, EC 3.5.4.26). Catalysed by diaminohydroxyphosphoribosylaminopyrimidine deaminase / 5-amino-6-(5-phosphoribosylamino)uracil reductase: ribD (NMA510612_0717).
(3) 5-Amino-6-(5'-phosphoribosylamino)uracil <=> 5-Amino-6-(5'-phospho-D-ribitylamino)uracil. 5-Amino-6-(5'-phospho-D-ribitylamino)uracil + NADP+ <=> 5-Amino-6-(5'-phosphoribosylamino)uracil + NADPH + H+ (R03458, EC 1.1.1.193). Catalysed by diaminohydroxyphosphoribosylaminopyrimidine deaminase / 5-amino-6-(5-phosphoribosylamino)uracil reductase: ribD.
(4) 5-Amino-6-(5'-phospho-D-ribitylamino)uracil <=> 5-Amino-6-(1-D-ribitylamino)uracil. Reaction R07280.
(5) New starting compound: D-Ribulose 5-phosphate <=> L-3,4-Dihydroxybutan-2-one 4-phosphate. D-Ribulose 5-phosphate <=> L-3,4-Dihydroxybutan-2-one 4-phosphate + Formate (R07281, EC 4.1.99.12). Catalysed by 3,4-dihydroxy 2-butanone 4-phosphate synthase / GTP cyclohydrolase II: ribB.
(6) 5-Amino-6-(1-D-ribitylamino)uracil + L-3,4-Dihydroxybutan-2-one 4-phosphate <=> 6,7-Dimethyl-8-(D-ribityl)lumazine. 5-Amino-6-(1-D-ribitylamino)uracil + L-3,4-Dihydroxybutan-2-one 4-phosphate <=> 6,7-Dimethyl-8-(D-ribityl)lumazine + 2 H2O + Orthophosphate (R04457, EC 2.5.1.78). Catalysed by 6,7-dimethyl-8-ribityllumazine synthase: ribH (NMA510612_0993).
(7) 6,7-Dimethyl-8-(D-ribityl)lumazine <=> Riboflavin. 2 6,7-Dimethyl-8-(D-ribityl)lumazine <=> Riboflavin + 5-Amino-6-(1-D-ribitylamino)uracil (R00066, EC 2.5.1.9). Catalysed by riboflavin synthase: ribE (NMA510612_1571).
(8) Riboflavin <=> FMN. ATP + Riboflavin <=> ADP + FMN (R00549, EC 2.7.1.26). Catalysed by riboflavin kinase / FMN adenylyltransferase: ribF (NMA510612_0690).
(9) FMN <=> FAD. ATP + FMN <=> Diphosphate + FAD (R00161, EC 2.7.7.2). Catalysed by riboflavin kinase / FMN adenylyltransferase: ribF.

## Methionine biosynthesis, aspartate => homoserine => methionine (module M00017, partly present)
(1) L-Aspartate <=> 4-Phospho-L-aspartate. Reaction R00480 (lysC), as in step 1 of module M00016.
(2) 4-Phospho-L-aspartate <=> L-Aspartate 4-semialdehyde. Reaction R02291 (asd), as in step 2 of module M00016.
(3) L-Aspartate 4-semialdehyde <=> L-Homoserine. Reaction R01773 (hom), as in step 3 of module M00018. Alternatively: Reaction R01775 (hom), as in step 3 of module M00018.
(4) L-Homoserine <=> O-Succinyl-L-homoserine. Succinyl-CoA + L-Homoserine <=> CoA + O-Succinyl-L-homoserine (R01777, EC 2.3.1.46). Catalysed by homoserine O-acetyltransferase/O-succinyltransferase: metX (NMA510612_1266).
(5) O-Succinyl-L-homoserine <=> L-Cystathionine. O-Succinyl-L-homoserine + L-Cysteine <=> L-Cystathionine + Succinate (R03260, EC 2.5.1.48). Catalysed by cystathionine gamma-synthase: metB (NMA510612_1134).
(6) From the product of step 3: L-Homoserine <=> O-Phospho-L-homoserine. Reaction R01771 (thrB), as in step 4 of module M00018.
(7) O-Phospho-L-homoserine <=> L-Cystathionine. Reaction R13363.
(8) L-Cystathionine <=> L-Homocysteine. Reaction R01286.
(9) L-Homocysteine <=> L-Methionine. 5-Methyltetrahydropteroyltri-L-glutamate + L-Homocysteine <=> Tetrahydropteroyltri-L-glutamate + L-Methionine (R04405, EC 2.1.1.14). Catalysed by 5-methyltetrahydropteroyltriglutamate--homocysteine methyltransferase: metE (NMA510612_1273).

## C5 isoprenoid biosynthesis, non-mevalonate pathway (module M00096, partly present)
(1) D-Glyceraldehyde 3-phosphate + Pyruvate <=> 1-Deoxy-D-xylulose 5-phosphate. Pyruvate + D-Glyceraldehyde 3-phosphate <=> 1-Deoxy-D-xylulose 5-phosphate + CO2 (R05636, EC 2.2.1.7). Catalysed by 1-deoxy-D-xylulose-5-phosphate synthase: dxs (NMA510612_0649).
(2) 1-Deoxy-D-xylulose 5-phosphate <=> 2-C-Methyl-D-erythritol 4-phosphate. 2-C-Methyl-D-erythritol 4-phosphate + NADP+ <=> 1-Deoxy-D-xylulose 5-phosphate + NADPH + H+ (R05688, EC 1.1.1.267). Catalysed by 1-deoxy-D-xylulose-5-phosphate reductoisomerase: dxr (NMA510612_0106).
(3) 2-C-Methyl-D-erythritol 4-phosphate <=> 4-(Cytidine 5'-diphospho)-2-C-methyl-D-erythritol. 2-C-Methyl-D-erythritol 4-phosphate + CTP <=> 4-(Cytidine 5'-diphospho)-2-C-methyl-D-erythritol + Diphosphate (R05633, EC 2.7.7.60). Catalysed by 2-C-methyl-D-erythritol 4-phosphate cytidylyltransferase: ispD (NMA510612_1926).
(4) 4-(Cytidine 5'-diphospho)-2-C-methyl-D-erythritol <=> 2-Phospho-4-(cytidine 5'-diphospho)-2-C-methyl-D-erythritol. 4-(Cytidine 5'-diphospho)-2-C-methyl-D-erythritol + ATP <=> 2-Phospho-4-(cytidine 5'-diphospho)-2-C-methyl-D-erythritol + ADP (R05634, EC 2.7.1.148). Catalysed by 4-diphosphocytidyl-2-C-methyl-D-erythritol kinase: ipk (NMA510612_1210).
(5) 2-Phospho-4-(cytidine 5'-diphospho)-2-C-methyl-D-erythritol <=> 2-C-Methyl-D-erythritol 2,4-cyclodiphosphate. 2-Phospho-4-(cytidine 5'-diphospho)-2-C-methyl-D-erythritol <=> 2-C-Methyl-D-erythritol 2,4-cyclodiphosphate + CMP (R05637, EC 4.6.1.12). Catalysed by 2-C-methyl-D-erythritol 2,4-cyclodiphosphate synthase: ispF (NMA510612_1925).
(6) 2-C-Methyl-D-erythritol 2,4-cyclodiphosphate <=> 1-Hydroxy-2-methyl-2-butenyl 4-diphosphate. 2-C-Methyl-D-erythritol 2,4-cyclodiphosphate + 2 Reduced ferredoxin <=> 1-Hydroxy-2-methyl-2-butenyl 4-diphosphate + H2O + 2 Oxidized ferredoxin (R08689, EC 1.17.7.1). Catalysed by (E)-4-hydroxy-3-methylbut-2-enyl-diphosphate synthase: ispG (NMA510612_1685). Alternatively: 1-Hydroxy-2-methyl-2-butenyl 4-diphosphate + H2O + Oxidized flavodoxin <=> 2-C-Methyl-D-erythritol 2,4-cyclodiphosphate + Reduced flavodoxin (R10859, EC 1.17.7.3). Catalysed by (E)-4-hydroxy-3-methylbut-2-enyl-diphosphate synthase: ispG.
(7) 1-Hydroxy-2-methyl-2-butenyl 4-diphosphate <=> Isopentenyl diphosphate. 1-Hydroxy-2-methyl-2-butenyl 4-diphosphate + 2 Reduced ferredoxin + 2 H+ <=> Isopentenyl diphosphate + 2 Oxidized ferredoxin + H2O (R05884, EC 1.17.7.4). Catalysed by 4-hydroxy-3-methylbut-2-en-1-yl diphosphate reductase: ispH (NMA510612_0695).
(8) Isopentenyl diphosphate <=> Dimethylallyl diphosphate. Reaction R01123.

## Reductive citrate cycle (Arnon-Buchanan cycle) (module M00173, partly present)
(1) Acetyl-CoA <=> Pyruvate. Reaction R01196 or R10866.
(2) Pyruvate <=> Phosphoenolpyruvate. ATP + Pyruvate + H2O <=> AMP + Phosphoenolpyruvate + Orthophosphate (R00199, EC 2.7.9.2). Catalysed by pyruvate, water dikinase: ppsA (NMA510612_0925).
(3) Phosphoenolpyruvate <=> Oxaloacetate. Orthophosphate + Oxaloacetate <=> H2O + Phosphoenolpyruvate + CO2 (R00345, EC 4.1.1.31). Catalysed by phosphoenolpyruvate carboxylase: ppc (NMA510612_0397).
(4) Oxaloacetate <=> (S)-Malate. Reaction R00342.
(5) (S)-Malate <=> Fumarate. Reaction R01082 (fumA, fumC), as in step 9 of module M00009.
(6) Fumarate <=> Succinate. Reaction R02164 (sdhA, sdhB, sdhC, sdhD), as in step 8 of module M00009.
(7) Succinate <=> Succinyl-CoA. Reaction R00405 (sucD, sucC), as in step 7 of module M00009.
(8) Succinyl-CoA <=> 2-Oxoglutarate. Reaction R01197.
(9) 2-Oxoglutarate <=> Isocitrate. Reaction R00267 (icd), as in step 3 of module M00009.
(10) Isocitrate <=> cis-Aconitate. Reaction R01900 (acnB), as in step 2 of module M00009.
(11) cis-Aconitate <=> Citrate. Reaction R01325 (acnB), as in step 2 of module M00009.
(12) Citrate <=> (3S)-Citryl-CoA. Reaction R01322.
(13) (3S)-Citryl-CoA <=> Oxaloacetate + Acetyl-CoA. Reaction R00354.

## Thiamine biosynthesis, prokaryotes, AIR (+ DXP/glycine) => TMP/TPP (module M00895, partly present)
(1) Sulfur-carrier protein <=> Adenylyl-[sulfur-carrier protein]. Reaction R07459.
(2) Adenylyl-[sulfur-carrier protein] <=> Thiocarboxy-[sulfur-carrier protein]. Reaction R07461.
(3) New starting compound: Glycine <=> Iminoglycine. Glycine + Oxygen <=> Iminoglycine + Hydrogen peroxide (R07463, EC 1.4.3.19). Catalysed by glycine oxidase: thiO (NMA510612_0388).
(4) 1-Deoxy-D-xylulose 5-phosphate + Iminoglycine + Thiocarboxy-[sulfur-carrier protein] <=> 2-[(2R,5Z)-2-Carboxy-4-methylthiazol-5(2H)-ylidene]ethyl phosphate. 1-Deoxy-D-xylulose 5-phosphate + Iminoglycine + Thiocarboxy-[sulfur-carrier protein] <=> 2-[(2R,5Z)-2-Carboxy-4-methylthiazol-5(2H)-ylidene]ethyl phosphate + Sulfur-carrier protein + 2 H2O (R10247, EC 2.8.1.10). Catalysed by thiazole synthase: thiG (NMA510612_0383).
(5) 2-[(2R,5Z)-2-Carboxy-4-methylthiazol-5(2H)-ylidene]ethyl phosphate <=> 2-(2-Carboxy-4-methylthiazol-5-yl)ethyl phosphate. Reaction R09977.
(6) New starting compound: Aminoimidazole ribotide <=> 4-Amino-2-methyl-5-(phosphooxymethyl)pyrimidine. Aminoimidazole ribotide + S-Adenosyl-L-methionine <=> 4-Amino-2-methyl-5-(phosphooxymethyl)pyrimidine + 5'-Deoxyadenosine + L-Methionine + Formate + CO (R03472, EC 4.1.99.17). Catalysed by phosphomethylpyrimidine synthase: thiC (NMA510612_0422).
(7) 4-Amino-2-methyl-5-(phosphooxymethyl)pyrimidine <=> 4-Amino-5-hydroxymethyl-2-methylpyrimidine diphosphate. ATP + 4-Amino-2-methyl-5-(phosphooxymethyl)pyrimidine <=> ADP + 4-Amino-5-hydroxymethyl-2-methylpyrimidine diphosphate (R04509, EC 2.7.4.7). Catalysed by hydroxymethylpyrimidine/phosphomethylpyrimidine kinase: thiD (NMA510612_2046).
(8) 4-Amino-5-hydroxymethyl-2-methylpyrimidine diphosphate + 2-(2-Carboxy-4-methylthiazol-5-yl)ethyl phosphate <=> Thiamin monophosphate. 4-Amino-5-hydroxymethyl-2-methylpyrimidine diphosphate + 2-(2-Carboxy-4-methylthiazol-5-yl)ethyl phosphate <=> Thiamin monophosphate + Diphosphate + CO2 (R10712, EC 2.5.1.3). Catalysed by thiamine-phosphate pyrophosphorylase: thiE (NMA510612_0387).
(9) Thiamin monophosphate <=> Thiamin diphosphate. ATP + Thiamin monophosphate <=> ADP + Thiamin diphosphate (R00617, EC 2.7.4.16). Catalysed by thiamine-monophosphate kinase: thiL (NMA510612_2372).

## Pyridoxal phosphate biosynthesis, erythrose-4P => pyridoxal-P (module M00124, partly present)
(1) D-Erythrose 4-phosphate <=> 4-Phospho-D-erythronate. Reaction R01825.
(2) 4-Phospho-D-erythronate <=> 2-Oxo-3-hydroxy-4-phosphobutanoate. Reaction R04210.
(3) 2-Oxo-3-hydroxy-4-phosphobutanoate <=> O-Phospho-4-hydroxy-L-threonine. O-Phospho-4-hydroxy-L-threonine + 2-Oxoglutarate <=> 2-Oxo-3-hydroxy-4-phosphobutanoate + L-Glutamate (R05085, EC 2.6.1.52). Catalysed by phosphoserine aminotransferase: serC (NMA510612_2127).
(4) O-Phospho-4-hydroxy-L-threonine <=> 2-Amino-3-oxo-4-phosphonooxybutyrate. O-Phospho-4-hydroxy-L-threonine + NAD+ <=> 2-Amino-3-oxo-4-phosphonooxybutyrate + NADH + H+ (R05681, EC 1.1.1.262). Catalysed by 4-hydroxythreonine-4-phosphate dehydrogenase: pdxA (NMA510612_0093).
(5) 2-Amino-3-oxo-4-phosphonooxybutyrate <=> 3-Amino-2-oxopropyl phosphate. 2-Amino-3-oxo-4-phosphonooxybutyrate <=> 3-Amino-2-oxopropyl phosphate + CO2 (R07406, EC 1.1.1.262). Catalysed by 4-hydroxythreonine-4-phosphate dehydrogenase: pdxA.
(6) 3-Amino-2-oxopropyl phosphate <=> Pyridoxine phosphate. 3-Amino-2-oxopropyl phosphate + 1-Deoxy-D-xylulose 5-phosphate <=> Pyridoxine phosphate + Orthophosphate + 2 H2O (R05838, EC 2.6.99.2). Catalysed by pyridoxine 5-phosphate synthase: pdxJ (NMA510612_2293).
(7) Pyridoxine phosphate <=> Pyridoxal phosphate. Pyridoxine phosphate + Oxygen <=> Hydrogen peroxide + Pyridoxal phosphate (R00278, EC 1.4.3.5). Catalysed by pyridoxamine 5'-phosphate oxidase: pdxH (NMA510612_1741).

## Ubiquinone biosynthesis, O2-independent, prokaryotes, chorismate (+ polyprenyl-PP) => ubiquinol (module M00989, partly present)
(1) Chorismate <=> 4-Hydroxybenzoate. Reaction R01302.
(2) 4-Hydroxybenzoate + all-trans-Polyprenyl diphosphate <=> 4-Hydroxy-3-polyprenylbenzoate. all-trans-Polyprenyl diphosphate + 4-Hydroxybenzoate <=> 4-Hydroxy-3-polyprenylbenzoate + Diphosphate (R05000, EC 2.5.1.39). Catalysed by 4-hydroxybenzoate polyprenyltransferase: ubiA (NMA510612_1055).
(3) 4-Hydroxy-3-polyprenylbenzoate <=> 2-Polyprenylphenol. 2-Polyprenylphenol + CO2 <=> 4-Hydroxy-3-polyprenylbenzoate (R04985, EC 4.1.1.98). Catalysed by flavin prenyltransferase: ubiX (NMA510612_0557).
(4) 2-Polyprenylphenol <=> 2-Polyprenyl-6-hydroxyphenol. Reaction R13439.
(5) 2-Polyprenyl-6-hydroxyphenol <=> 2-Polyprenyl-6-methoxyphenol. 2-Polyprenyl-6-hydroxyphenol + S-Adenosyl-L-methionine <=> 2-Polyprenyl-6-methoxyphenol + S-Adenosyl-L-homocysteine (R08769, EC 2.1.1.222). Catalysed by 2-polyprenyl-6-hydroxyphenyl methylase / 3-demethylubiquinone-9 3-methyltransferase: ubiG (NMA510612_0442).
(6) 2-Polyprenyl-6-methoxyphenol <=> 2-Methoxy-6-all-trans-polyprenyl-1,4-benzoquinol. Reaction R13440.
(7) 2-Methoxy-6-all-trans-polyprenyl-1,4-benzoquinol <=> 5-Methoxy-2-methyl-3-(all-trans-polyprenyl)benzene-1,4-diol. S-Adenosyl-L-methionine + 2-Methoxy-6-all-trans-polyprenyl-1,4-benzoquinol <=> S-Adenosyl-L-homocysteine + 5-Methoxy-2-methyl-3-(all-trans-polyprenyl)benzene-1,4-diol (R09737, EC 2.1.1.201). Catalysed by demethylmenaquinone methyltransferase / 2-methoxy-6-polyprenyl-1,4-benzoquinol methylase: ubiE (NMA510612_1068).
(8) 5-Methoxy-2-methyl-3-(all-trans-polyprenyl)benzene-1,4-diol <=> 3-Demethylubiquinol. Reaction R13441.
(9) 3-Demethylubiquinol <=> Ubiquinol. S-Adenosyl-L-methionine + 3-Demethylubiquinol <=> S-Adenosyl-L-homocysteine + Ubiquinol (R12657, EC 2.1.1.64). Catalysed by 2-polyprenyl-6-hydroxyphenyl methylase / 3-demethylubiquinone-9 3-methyltransferase: ubiG.

## Pantothenate biosynthesis, valine/L-aspartate => pantothenate (module M00119, partly present)
(1) L-Valine <=> 3-Methyl-2-oxobutanoic acid. Reaction R01214 (ilvE), as in step 5 of module M00019.
(2) 3-Methyl-2-oxobutanoic acid <=> 2-Dehydropantoate. 5,10-Methylenetetrahydrofolate + 3-Methyl-2-oxobutanoic acid + H2O <=> Tetrahydrofolate + 2-Dehydropantoate (R01226, EC 2.1.2.11). Catalysed by 3-methyl-2-oxobutanoate hydroxymethyltransferase: panB (NMA510612_1204).
(3) 2-Dehydropantoate <=> (R)-Pantoate. Reaction R02472.
(4) New starting compound: L-Aspartate <=> beta-Alanine. L-Aspartate <=> beta-Alanine + CO2 (R00489, EC 4.1.1.11). Catalysed by aspartate 1-decarboxylase: panD (NMA510612_1652).
(5) (R)-Pantoate + beta-Alanine <=> Pantothenate. ATP + (R)-Pantoate + beta-Alanine <=> AMP + Diphosphate + Pantothenate (R02473, EC 6.3.2.1). Catalysed by pantoate--beta-alanine ligase: panC (NMA510612_1206).

## Assimilatory sulfate reduction, sulfate => H2S (module M00176, partly present)
(1) Sulfate <=> Adenylyl sulfate. ATP + Sulfate <=> Diphosphate + Adenylyl sulfate (R00529, EC 2.7.7.4). Catalysed by sulfate adenylyltransferase subunit 1: cysN (NMA510612_1513); sulfate adenylyltransferase subunit 2: cysD (NMA510612_1514).
